BiGGr 562_19642: genome-scale metabolic model of Escherichia coli (genome 562.19642)
A strain model in the BiGGr repository.

The model has 2732 reactions, 1937 metabolites and 1503 genes. Metabolites by compartment: cytosol 1128, periplasm 467, extracellular space 342.
The model file names no subsystems; reactions are grouped by the subsystem or pathway that their identifiers have in BiGG, VMH, KEGG or MetaCyc, so a group may be only a fragment of its pathway.

Subsystems (reactions, genes):
- Transport, Inner Membrane: 365, 285
- Extracellular exchange: 331, 0
- Transport, Outer Membrane Porin: 275, 8
- Glycerophospholipid Metabolism: 246, 25
- Alternate Carbon Metabolism: 233, 219
- Cofactor and Prosthetic Group Biosynthesis: 221, 187
- Nucleotide Salvage Pathway: 150, 101
- Cell Envelope Biosynthesis: 138, 55
- Inorganic Ion Transport and Metabolism: 118, 80
- Lipopolysaccharide Biosynthesis / Recycling: 72, 46
- Transport, Outer Membrane: 58, 27
- Oxidative Phosphorylation: 52, 105
- Membrane Lipid Metabolism: 43, 16
- Arginine and Proline Metabolism: 39, 40
- Murein Recycling: 38, 40
- Purine and Pyrimidine Biosynthesis: 29, 25
- Unassigned: 26, 36
- Tyrosine, Tryptophan, and Phenylalanine Metabolism: 24, 24
- Glycolysis/Gluconeogenesis: 23, 37
- Threonine and Lysine Metabolism: 20, 26
- Glycine and Serine Metabolism: 19, 21
- Methionine Metabolism: 19, 20
- Reactions with no subsystem: 18, 31
- Nitrogen Metabolism: 17, 19
- Valine, Leucine, and Isoleucine Metabolism: 16, 16
- Murein Biosynthesis: 15, 19
- Citric Acid Cycle: 14, 22
- Cysteine Metabolism: 14, 27
- Pentose Phosphate Pathway: 12, 13
- Pyruvate Metabolism: 10, 37
- Histidine Metabolism: 10, 9
- Alanine and Aspartate Metabolism: 9, 13
- Methylglyoxal Metabolism: 9, 11
- Folate Metabolism: 9, 10
- Anaplerotic Reactions: 8, 11
- Metabolite Repair: 8, 2
- Glutamate Metabolism: 6, 9
- Intracellular demand: 6, 0
- Glyoxylate Metabolism: 5, 4
- Biomass and maintenance functions: 4, 2
- tRNA Charging: 1, 1
- Vitamin B6 metabolism: 1, 1
- Lipopolysaccharide Biosynthesis Recycling: 1, 1

Biomass reaction Biomass reaction: 0.000223 (6R)-10-formyltetrahydrofolate(2-) [cytosol] + 2.6e-05 di-mu-sulfido-diiron(2+) [cytosol] + 0.000223 3-(all-trans-octaprenyl)benzene-1,2-diol [cytosol] + 0.00026 tetra-mu3-sulfido-tetrairon(2+) [cytosol] + 0.000223 Flavin adenine dinucleotide oxidized [cytosol] + 0.013894 Two disacharide linked murein units, pentapeptide crosslinked tetrapeptide (A2pm->D-ala) (middle of chain) [periplasm] + 0.075214 Phosphatidylethanolamine (dihexadec-9enoyl, n-C16:1) [periplasm] + 0.513689 L-alanine [cytosol] + 0.000223 (S)-S-adenosyl-L-methionine [cytosol] + 0.295792 L-argininium(1+) [cytosol] + 0.241055 L-asparagine [cytosol] + 0.241055 L-aspartate(1-) [cytosol] + 75.5522 ATP(4-) [cytosol] + 2e-06 biotinate [cytosol] + 0.005205 calcium(2+) [cytosol] + 0.005205 chloride [cytosol] + 0.000576 coenzyme A(4-) [cytosol] + 2.5e-05 cobalt(2+) [cytosol] + 0.133508 CTP(4-) [cytosol] + 0.000709 copper(2+) [cytosol] + 0.09158 L-cysteine zwitterion [cytosol] + 0.026166 dATP(4-) [cytosol] + 0.027017 dCTP(4-) [cytosol] + 0.027017 dGTP(4-) [cytosol] + 0.026166 dTTP(4-) [cytosol] + 0.006715 iron(2+) [cytosol] + 0.007808 iron(3+) [cytosol] + 0.26316 L-glutamine [cytosol] + 0.26316 L-glutamate(1-) [cytosol] + 0.612638 glycine [cytosol] + 0.215096 GTP(4-) [cytosol] + 70.0288 water [cytosol] + 0.094738 L-histidine zwitterion [cytosol] + 0.290529 L-isoleucine zwitterion [cytosol] + 0.195193 potassium(1+) [cytosol] + 0.019456 (KDO)2-lipid IVA(6-) [extracellular space] + 0.450531 L-leucine zwitterion [cytosol] + 0.343161 L-lysinium(1+) [cytosol] + 0.153686 L-methionine [cytosol] + 0.008675 magnesium(2+) [cytosol] + 0.000223 (6R)-5,10-methylenetetrahydrofolate(2-) [cytosol] + 0.000691 manganese(2+) [cytosol] + 7e-06 molybdate [cytosol] + 0.001831 NAD(1-) [cytosol] + 0.000447 NADP(3-) [cytosol] + 0.013013 ammonium [cytosol] + 0.000323 nickel(2+) [cytosol] + 0.063814 1,2-dihexadecanoyl-sn-glycero-3-phosphoethanolamine zwitterion [periplasm] + 0.185265 L-phenylalanine zwitterion [cytosol] + 0.000223 ferroheme b(2-) [cytosol] + 0.221055 L-proline [cytosol] + 0.000223 pyridoxal 5'-phosphate(2-) [cytosol] + 0.000223 riboflavin [cytosol] + 0.215792 L-serine [cytosol] + 0.000223 siroheme(8-) [cytosol] + 0.004338 sulfate [cytosol] + 9.8e-05 succinyl-CoA(5-) [cytosol] + 0.000223 (6S)-5,6,7,8-tetrahydrofolate(2-) [cytosol] + 0.000223 thiamine(1+) diphosphate(3-) [cytosol] + 0.253687 L-threonine zwitterion [cytosol] + 0.056843 L-tryptophan zwitterion [cytosol] + 0.137896 L-tyrosine [cytosol] + 5.5e-05 ditrans,polycis-undecaprenyl diphosphate(3-) [cytosol] + 0.144104 UTP(4-) [cytosol] + 0.423162 L-valine zwitterion [cytosol] + 0.000341 zinc(2+) [cytosol] => 75.3772 ADP(3-) [cytosol] + 75.3772 hydron [cytosol] + 75.3732 hydrogenphosphate [cytosol] + 0.773903 diphosphate(3-) [cytosol]

Biomass reaction Biomass reaction: 0.000223 (6R)-10-formyltetrahydrofolate(2-) [cytosol] + 0.000223 2-demethylmenaquinol-8 [cytosol] + 2.5e-05 di-mu-sulfido-diiron(2+) [cytosol] + 0.000248 tetra-mu3-sulfido-tetrairon(2+) [cytosol] + 0.000223 5-Methyltetrahydrofolate [cytosol] + 0.002944 Cardiolipin (tetrahexadecanoyl, n-C16:0) [periplasm] + 0.00229 Cardiolipin (tetrahexadec-9-enoyl, n-C16:1) [periplasm] + 0.00118 Cardiolipin (tetraoctadec-11-enoyl, n-C18:1) [periplasm] + 0.008151 Core oligosaccharide lipid A [extracellular space] + 0.000223 Flavin adenine dinucleotide oxidized [cytosol] + 0.154187 Glycogen [cytosol] + 3e-06 Lipoate (protein bound) [cytosol] + 7e-06 Molybdopterin cytosine dinucleotide [cytosol] + 7e-06 Molybdopterin guanine dinucleotide [cytosol] + 0.001345 Two linked disacharide tripeptide murein units (uncrosslinked, middle of chain) [periplasm] + 0.000605 Two disacharide linked murein units, tripeptide crosslinked tetrapeptide (A2pm->D-ala) (middle of chain) [periplasm] + 0.005381 Two linked disacharide tetrapeptide murein units (uncrosslinked, middle of chain) [periplasm] + 0.005448 Two disacharide linked murein units, tetrapeptide corsslinked tetrapeptide (A2pm->D-ala) (middle of chain) [periplasm] + 0.000673 Three disacharide linked murein units (tetrapeptide crosslinked tetrapeptide (A2pm->D-ala) & tetrapeptide corsslinked tetrapeptide (A2pm->D-ala)) (middle of chain) [periplasm] + 0.03435 Phosphatidylethanolamine (dihexadec-9enoyl, n-C16:1) [periplasm] + 0.017704 Phosphatidylethanolamine (dioctadec-11-enoyl, n-C18:1) [periplasm] + 0.010599 Phosphatidylglycerol (dihexadecanoyl, n-C16:0) [periplasm] + 0.008244 Phosphatidylglycerol (dihexadec-9-enoyl, n-C16:1) [periplasm] + 0.004249 Phosphatidylglycerol (dioctadec-11-enoyl, n-C18:1) [periplasm] + 0.000279 acetyl-CoA(4-) [cytosol] + 0.000223 cobamamide [cytosol] + 0.499149 L-alanine [cytosol] + 0.000223 (S)-S-adenosyl-L-methionine [cytosol] + 0.28742 L-argininium(1+) [cytosol] + 0.234232 L-asparagine [cytosol] + 0.234232 L-aspartate(1-) [cytosol] + 75.5522 ATP(4-) [cytosol] + 2e-06 biotinate [cytosol] + 0.004952 calcium(2+) [cytosol] + 0.000223 chorismate(2-) [cytosol] + 0.004952 chloride [cytosol] + 0.000168 coenzyme A(4-) [cytosol] + 2.4e-05 cobalt(2+) [cytosol] + 0.129799 CTP(4-) [cytosol] + 0.000674 copper(2+) [cytosol] + 0.088988 L-cysteine zwitterion [cytosol] + 0.024805 dATP(4-) [cytosol] + 0.025612 dCTP(4-) [cytosol] + 0.025612 dGTP(4-) [cytosol] + 0.024805 dTTP(4-) [cytosol] + 0.000223 enterobactin [cytosol] + 0.006388 iron(2+) [cytosol] + 0.007428 iron(3+) [cytosol] + 0.255712 L-glutamine [cytosol] + 0.255712 L-glutamate(1-) [cytosol] + 0.595297 glycine [cytosol] + 0.000223 glutathionate(1-) [cytosol] + 0.209121 GTP(4-) [cytosol] + 70.0288 water [cytosol] + 0.000223 ferroheme o(2-) [cytosol] + 0.092056 L-histidine zwitterion [cytosol] + 0.282306 L-isoleucine zwitterion [cytosol] + 0.18569 potassium(1+) [cytosol] + 0.437778 L-leucine zwitterion [cytosol] + 0.333448 L-lysinium(1+) [cytosol] + 3.1e-05 malonyl-CoA(5-) [cytosol] + 0.149336 L-methionine [cytosol] + 0.008253 magnesium(2+) [cytosol] + 0.000223 (6R)-5,10-methylenetetrahydrofolate(2-) [cytosol] + 0.000658 manganese(2+) [cytosol] + 7e-06 molybdate [cytosol] + 0.000223 menaquinol-8 [cytosol] + 0.001787 NAD(1-) [cytosol] + 4.5e-05 NADH(2-) [cytosol] + 0.000112 NADP(3-) [cytosol] + 0.000335 NADPH(4-) [cytosol] + 0.012379 ammonium [cytosol] + 0.000307 nickel(2+) [cytosol] + 0.044164 1,2-dihexadecanoyl-sn-glycero-3-phosphoethanolamine zwitterion [periplasm] + 0.180021 L-phenylalanine zwitterion [cytosol] + 0.000223 ferroheme b(2-) [cytosol] + 0.214798 L-proline [cytosol] + 0.03327 1,4-butanediammonium [cytosol] + 0.000223 pyridoxal 5'-phosphate(2-) [cytosol] + 0.000223 ubiquinol-8 [cytosol] + 0.000223 riboflavin [cytosol] + 0.209684 L-serine [cytosol] + 0.000223 siroheme(8-) [cytosol] + 0.004126 sulfate [cytosol] + 0.006744 spermidine(3+) [cytosol] + 9.8e-05 succinyl-CoA(5-) [cytosol] + 0.000223 (6S)-5,6,7,8-tetrahydrofolate(2-) [cytosol] + 0.000223 thiamine(1+) diphosphate(3-) [cytosol] + 0.246506 L-threonine zwitterion [cytosol] + 0.055234 L-tryptophan zwitterion [cytosol] + 0.133993 L-tyrosine [cytosol] + 5.5e-05 ditrans,polycis-undecaprenyl diphosphate(3-) [cytosol] + 0.140101 UTP(4-) [cytosol] + 0.411184 L-valine zwitterion [cytosol] + 0.000324 zinc(2+) [cytosol] => 75.3772 ADP(3-) [cytosol] + 75.3772 hydron [cytosol] + 75.3732 hydrogenphosphate [cytosol] + 0.749831 diphosphate(3-) [cytosol]